Methionine Metabolism in an organism or community that the file does not name
Subsystem of NP_bin_35_pep (JianfengLiu1/Biohydrogen_GEMs_iMeta), a genome-scale metabolic model of an organism or community that the file does not name. It holds 17 reactions and 9 genes.
The model file names no subsystems; reactions are grouped by the subsystem or pathway that their identifiers have in BiGG, VMH, KEGG or MetaCyc, so a group may be only a fragment of its pathway.

reaction | equation | compartment | EC | gene rule | PMID
HSERTA: Homoserine O trans acetylase | Acetyl-CoA + L-Homoserine → O Acetyl L homoserine + CoA | cytosol | 2.3.1.31 | NP_bin_35_GM002220 or NP_bin_35_GM002221 | -
AHSERL2: O acetylhomoserine  thiol  lyase | O Acetyl L homoserine + Hydrogen sulfide → Acetate + H+ + L-Homocysteine | cytosol | 2.5.1.49 | NP_bin_35_GM002221 | -
HCYSS2 | Acetate + H+ + L-Homocysteine + Sulfite + Oxidized thioredoxin → O Acetyl L homoserine + Reduced thioredoxin + Thiosulfate | cytosol | - | - | -
METSOXR1: L-methionine-S-oxide reductase | L-Methionine Sulfoxide + Reduced thioredoxin → H2O + L-Methionine + Oxidized thioredoxin | cytosol | 1.8.4.13, 1.8.4.14 | NP_bin_35_GM001211 or NP_bin_35_GM002299 | -
METAT: Methionine adenosyltransferase | ATP + H2O + L-Methionine → S-Adenosyl-L-methionine + Phosphate + Diphosphate | cytosol | 2.5.1.6 | NP_bin_35_GM002581 | -
CYTOM: Cytosine 5 methyltransferase | S-Adenosyl-L-methionine + Cytosine ⇌ 5-Methylcytosine + S-Adenosyl-L-homocysteine + H+ | cytosol | 2.1.1.37 | NP_bin_35_GM000245 | -
AHCi: Adenosylhomocysteinase | S-Adenosyl-L-homocysteine + H2O ⇌ Adenosine + L-Homocysteine | cytosol | 3.3.1.1 | NP_bin_35_GM000880 | -
HCYSMT: Homocysteine S-methyltransferase | S-Adenosyl-L-methionine + L-Homocysteine → S-Adenosyl-L-homocysteine + H+ + L-Methionine | cytosol | 2.1.1.10 | NP_bin_35_GM002008 or NP_bin_35_GM002026 | -
METOX1s: Methionine oxidation (spontaneous) | Hydrogen peroxide + L-Methionine → H2O + L-Methionine Sulfoxide | cytosol | - | none (spontaneous) | -
METOX2s: Methionine oxidation 2 (spontaneous) | Hydrogen peroxide + L-Methionine → H2O + L-methionine-R-sulfoxide | cytosol | - | none (spontaneous) | -
METSOXR2: L-methionine-R-sulfoxide reductase | L-methionine-R-sulfoxide + Reduced thioredoxin → H2O + L-Methionine + Oxidized thioredoxin | cytosol | 1.8.4.14 | NP_bin_35_GM002299 | -
METS: Methionine synthase | 5-Methyltetrahydrofolate + L-Homocysteine → H+ + L-Methionine + 5,6,7,8-Tetrahydrofolate | cytosol | 2.1.1.13 | NP_bin_35_GM002008 | -
SHSL2r: O-succinylhomoserine lyase (H2S) | Hydrogen sulfide + O-Succinyl-L-homoserine ⇌ H+ + L-Homocysteine + Succinate | cytosol | 2.5.1.-, 2.5.1.48 | NP_bin_35_GM002221 | -
HSST: Homoserine O-succinyltransferase | L-Homoserine + Succinyl-CoA → CoA + O-Succinyl-L-homoserine | cytosol | 2.3.1.46 | NP_bin_35_GM002220 | -
SHSL1: O-succinylhomoserine lyase (L-cysteine) | L-Cysteine + O-Succinyl-L-homoserine → L-Cystathionine + H+ + Succinate | cytosol | 2.5.1.48 | NP_bin_35_GM002221 | -
CYSTL: Cystathionine b-lyase | L-Cystathionine + H2O → L-Homocysteine + Ammonium + Pyruvate | cytosol | 4.4.1.8 | - | -
SHSL4r: O succinylhomoserine lyase  elimination   reversible | H2O + O-Succinyl-L-homoserine → 2-Oxobutanoate + H+ + Ammonium + Succinate | cytosol | 2.5.1.48, 4.2.99.9 | - | -